Glutathione metabolism - Beijerinckiaceae bacterium MG08
KEGG pathway bbai00480
Organism: Beijerinckiaceae bacterium MG08 (Prokaryotes > Bacteria > Alphaproteobacteria > unclassified Beijerinckiaceae)
Genes are placed on KEGG's reference pathway by orthology. The organism may not use every step.
Only part of this genome's gene assignments is listed here.
Class: Metabolism > Metabolism of other amino acids

Reactions
- L-Glutamate => gamma-L-Glutamyl-L-cysteine. ATP + L-Glutamate + L-Cysteine <=> ADP + Orthophosphate + gamma-L-Glutamyl-L-cysteine (R00894, EC 6.3.2.2). Catalysed by glutamate---cysteine ligase: CU048_03495.
- NADPH + Glutathione disulfide => NADP+ + Glutathione. 2 Glutathione + NADP+ <=> Glutathione disulfide + NADPH + H+ (R00115, EC 1.8.1.7). Catalysed by glutathione reductase (NADPH): gor (CU048_05795).
- Glutathione => Glutathione disulfide. Hydrogen peroxide + 2 Glutathione <=> Glutathione disulfide + 2 H2O (R00274, EC 1.11.1.9). Catalysed by glutathione peroxidase: CU048_13310.
- Glutathione => Cys-Gly + L-Glutamate. Glutathione + H2O <=> Cys-Gly + L-Glutamate (R00494, EC 3.4.19.13). Catalysed by gamma-glutamyltranspeptidase / glutathione hydrolase: ggt (CU048_09060).
- Glutathione + L-Amino acid => (5-L-Glutamyl)-L-amino acid + Cys-Gly. Glutathione + L-Amino acid <=> Cys-Gly + (5-L-Glutamyl)-L-amino acid (R01262, EC 2.3.2.2). Catalysed by gamma-glutamyltranspeptidase / glutathione hydrolase: ggt.
- R-S-Glutathione => R-S-Cysteinylglycine + L-Glutamate. R-S-Glutathione + H2O <=> R-S-Cysteinylglycine + L-Glutamate (R03916, EC 2.3.2.2). Catalysed by gamma-glutamyltranspeptidase / glutathione hydrolase: ggt.
- Glutathione => Glutathione disulfide. 2 Glutathione + ROOH <=> Glutathione disulfide + H2O + ROH (R12578, EC 1.11.1.27). Catalysed by glutaredoxin/glutathione-dependent peroxiredoxin: CU048_00610.
- NADP+ => NADPH. Isocitrate + NADP+ <=> 2-Oxoglutarate + CO2 + NADPH + H+ (R00267, EC 1.1.1.42). Catalysed by isocitrate dehydrogenase: CU048_00520.
- NADP+ => NADPH. 6-Phospho-D-gluconate + NADP+ <=> D-Ribulose 5-phosphate + CO2 + NADPH + H+ (R01528, EC 1.1.1.44). Catalysed by 6-phosphogluconate dehydrogenase: gnd (CU048_03270), gnd (CU048_10145).
- NADP+ => NADPH. beta-D-Glucose 6-phosphate + NADP+ <=> D-Glucono-1,5-lactone 6-phosphate + NADPH + H+ (R02736, EC 1.1.1.363, 1.1.1.49). Catalysed by glucose-6-phosphate 1-dehydrogenase: zwf (CU048_03180), zwf (CU048_03265).
- L-Ornithine => Putrescine. L-Ornithine <=> Putrescine + CO2 (R00670, EC 4.1.1.17). Catalysed by ornithine decarboxylase: CU048_13160.
